Sphingolipid metabolism in Blautia faecis
Subsystem of 871665.38 (emmamglass/ProbioticsAndWomensHealth), a genome-scale metabolic model of Blautia faecis. It holds 4 reactions and 14 genes.
The model file names no subsystems; reactions are grouped by the subsystem or pathway that their identifiers have in BiGG, VMH, KEGG or MetaCyc, so a group may be only a fragment of its pathway.
Gene identifiers with a prefix, such as alus:STSP2_02529, appear to be sequence matches in KEGG and can belong to other species.

reaction | equation | compartment | EC | gene rule | PMID
rxn15402_c: R06099 | LacCer + H2O ⇌ alpha-D-Galactose + Glucocerebroside | cytosol | 3.2.1.23 | alus:STSP2_02529 or mpx:MPD5_1731 or lrs:PX52LOC_03356 or rob:CK5_11300 or blau:DQQ01_07185 or tth:TT_P0220 or palb:EJC50_17955 or rgn:RGna_12080 or tsc:TSC_c19250 or rob:CK5_36690 | -
rxn15218_c: D-Glucosyl-N-acylsphingosine glucohydrolase | H2O + Glucocerebroside ⇌ Ceramide + ALPHA-D-GLUCOSE | cytosol | 3.2.1.45 | abri:DFR85_04185 | -
rxn33707_c: Digalactosylceramide galactohydrolase | Digalactosylceramide + H2O ⇌ Cerebroside + beta D-Galactose | cytosol | 3.2.1.22 | pcx:LPB68_18805 or ere:EUBREC_0489 | -
rxn06798_c: Sulfatide sulfohydrolase | Sulfatide + H2O ⇌ Sulfate + H+ + Cerebroside | cytosol | 3.1.6.1, 3.1.6.8 | vir:X953_15095 | -

Genes: alus:STSP2_02529, mpx:MPD5_1731, lrs:PX52LOC_03356, rob:CK5_11300, blau:DQQ01_07185, tth:TT_P0220, palb:EJC50_17955, rgn:RGna_12080, tsc:TSC_c19250, rob:CK5_36690, abri:DFR85_04185, pcx:LPB68_18805, ere:EUBREC_0489, vir:X953_15095